One subsystem of AGORA 1.03 Bacillus sonorensis L12, a genome-scale metabolic model of Bacillus sonorensis L12: 11 reactions and 14 genes.

1. Acetyl Coenzyme A C-Acetyltransferase, EC 2.3.1.9
   2 Acetyl-CoA ⇌ Acetoacetyl-CoA + Coenzyme A  (cytosol)
   Genes: g.31657.CDS.3249 or g.31657.CDS.3607 or g.31657.CDS.3607

2. anthranilate synthase, EC 4.1.3.27
   chorismate + L-glutamine → anthranilate + L-glutamate(1-) + proton + pyruvate  (cytosol)
   Genes: 1274524.3.peg.398 or 1274524.3.peg.4848

3. anthranilate phosphoribosyltransferase, EC 2.4.2.18
   anthranilate + 5-Phospho-alpha-D-ribose 1-diphosphate → Diphosphate + N-(5-Phospho-D-ribosyl)anthranilate  (cytosol)
   Genes: 1274524.3.peg.3246 or 1274524.3.peg.397

4. phosphoribosylanthranilate isomerase, EC 5.3.1.24
   N-(5-Phospho-D-ribosyl)anthranilate ⇌ 1-(2-Carboxyphenylamino)-1-deoxy-D-ribulose 5-phosphate  (cytosol)
   Genes: 1274524.3.peg.395

5. indole-3-glycerol-phosphate synthase, EC 4.1.1.48
   1-(2-Carboxyphenylamino)-1-deoxy-D-ribulose 5-phosphate + proton → C-(3-Indolyl)-glycerol 3-phosphate + carbon dioxide + Water  (cytosol)
   Genes: 1274524.3.peg.396

6. tryptophan synthase (indoleglycerol phosphate), EC 4.2.1.20
   C-(3-Indolyl)-glycerol 3-phosphate + L-serine → Glyceraldehyde 3-phosphate + Water + L-tryptophan  (cytosol)
   Genes: 1274524.3.peg.1795 or 1274524.3.peg.1796 or 1274524.3.peg.393 or 1274524.3.peg.394

7. Tryptophan 2-monooxygenase
   O2 + L-tryptophan ⇌ carbon dioxide + Water + Indole-3-acetamide  (cytosol)
   Genes: g.31657.CDS.2253

8. tryptophan transaminase, EC 2.6.1.27
   2-Oxoglutarate + L-tryptophan ⇌ L-glutamate(1-) + Indolepyruvate  (cytosol)
   Genes: 1274524.3.peg.392

9. tryptophan synthase (indoleglycerol phosphate), EC 4.1.2.8, 4.2.1.20
   C-(3-Indolyl)-glycerol 3-phosphate → Glyceraldehyde 3-phosphate + Indole  (cytosol)
   Genes: 1274524.3.peg.1795 or 1274524.3.peg.1796 or 1274524.3.peg.393 or 1274524.3.peg.394

10. tryptophan synthase (indole), EC 4.2.1.122, 4.2.1.20
   Indole + L-serine → Water + L-tryptophan  (cytosol)
   Genes: 1274524.3.peg.1795 or 1274524.3.peg.1796 or 1274524.3.peg.393 or 1274524.3.peg.394

11. anthranilate synthase 2, EC 4.1.3.27
   chorismate + Ammonium → anthranilate + Water + proton + pyruvate  (cytosol)
   Genes: 1274524.3.peg.398 or 1274524.3.peg.4848

Subsystem: Tryptophan metabolism